Lactobacillus reuteri strain KLR2008 (Tjmoutinho/Lactobacillus): Porphyrin and chlorophyll metabolism
Organism: Limosilactobacillus reuteri
23 reactions and 13 genes.
The model file names no subsystems; reactions are grouped by the subsystem or pathway that their identifiers have in BiGG, VMH, KEGG or MetaCyc, so a group may be only a fragment of its pathway.

1. 5-aminolevulinate hydro-lyase (adding 5-aminolevulinate and cyclizing; porphobilinogen-forming), EC 4.2.1.24
   2 5-Aminolevulinate => 2 H2O + H+ + Porphobilinogen  (cytosol)
   Genes: 1598_._305_._peg_._607

2. porphobilinogen:(4-[2-carboxyethyl]-3-[carboxymethyl]pyrrol-2-yl)methyltransferase (hydrolysing), EC 2.5.1.61, 4.3.1.8
   H2O + 4 Porphobilinogen => 4 NH3 + Hydroxymethylbilane  (cytosol)
   Genes: 1598_._305_._peg_._608

3. Hydroxymethylbilane hydro-lyase(cyclizing), EC 4.2.1.75
   Hydroxymethylbilane <=> H2O + UroporphyrinogenIII  (cytosol)
   Genes: 1598_._305_._peg_._618

4. L-threonine-O-3-phosphate carboxy-lyase, EC 4.1.1.81
   H+ + L-Threonine phosphate => CO2 + (R)-1-Aminopropan-2-yl phosphate  (cytosol)
   Genes: 1598_._305_._peg_._629

5. adenosylcobyric acid:(R)-1-aminopropan-2-yl phosphate ligase, EC 6.3.1.10
   ATP + (R)-1-Aminopropan-2-yl phosphate + Adenosylcobyric acid <=> ADP + Phosphate + H+ + Adenosyl cobinamide phosphate  (cytosol)
   Genes: 1598_._305_._peg_._627

6. Adenosyl cobinamide kinase, EC 2.7.1.156
   ATP + Adenosyl cobinamide <=> ADP + H+ + Adenosyl cobinamide phosphate  (cytosol)
   Genes: 1598_._305_._peg_._531

7. rxn04413, EC 2.7.1.156
   GTP + Adenosyl cobinamide <=> GDP + H+ + Adenosyl cobinamide phosphate  (cytosol)
   Genes: 1598_._305_._peg_._531

8. Adenosyl cobinamide phosphate guanyltransferase, EC 2.7.7.62
   GTP + Adenosyl cobinamide phosphate => PPi + H+ + Adenosylcobinamide-GDP  (cytosol)

9. Adenosylcobalamin 5'-phosphate synthase, EC 2.7.8.26
   alpha-Ribazole + Adenosylcobinamide-GDP <=> H+ + GMP + Calomide  (cytosol)
   Genes: 1598_._305_._peg_._604

10. adenosylcobyric acid synthase (glutamine-hydrolysing), EC 6.3.5.10
   4 H2O + 4 ATP + 4 L-Glutamine + Adenosyl cobyrinate diamide <=> 4 ADP + 4 Phosphate + 4 L-Glutamate + 4 H+ + Adenosylcobyric acid  (cytosol)
   Genes: 1598_._305_._peg_._611

11. L-Glutamate:tRNA(Glu) ligase (AMP-forming), EC 6.1.1.17, 6.1.1.24
   ATP + L-Glutamate + tRNA-Glu => PPi + AMP + H+ + L-Glutamyl-tRNA-Glu  (cytosol)
   Genes: 1598_._305_._peg_._1081

12. L-glutamate-semialdehyde: NADP+ oxidoreductase(L-glutamyl-tRNA(Glu)-forming), EC 1.2.1.70
   NADPH + H+ + L-Glutamyl-tRNA-Glu <=> NADP + L-Glutamate1-semialdehyde + tRNA-Glu  (cytosol)
   Genes: 1598_._305_._peg_._609

13. adenosylcobyric acid:(R)-1-aminopropan-2-ol ligase (ADP-forming), EC 6.3.1.10
   ATP + 1-Aminopropan-2-ol + Adenosylcobyric acid <=> ADP + Phosphate + H+ + Adenosyl cobinamide  (cytosol)
   Genes: 1598_._305_._peg_._627

14. Nicotinate-nucleotide:dimethylbenzimidazole phospho-D-ribosyltransferase, EC 2.4.2.21
   Nicotinate ribonucleotide + Dimethylbenzimidazole <=> H+ + Niacin + alpha-Ribazole 5'-phosphate  (cytosol)
   Genes: 1598_._305_._peg_._601

15. alpha-ribazole 5-phosphate phosphatase, EC 3.1.3.73
   H2O + alpha-Ribazole 5'-phosphate => Phosphate + alpha-Ribazole  (cytosol)

16. protoheme ferro-lyase (protoporphyrin-forming), EC 4.99.1.1
   Protoporphyrin + Fe2+ <=> Heme + 2 H+  (cytosol)
   Genes: 1598_._305_._peg_._931

17. Protoporphyrinogen-IX:oxygen oxidoreductase, EC 1.3.3.4
   6 H2O + 2 Protoporphyrin => 3 O2 + 2 ProtoporphyrinogenIX  (cytosol)

18. Coproporphyrinogen:oxygen oxidoreductase(decarboxylating), EC 1.3.3.3
   2 H2O + 2 CO2 + ProtoporphyrinogenIX => O2 + 2 H+ + CoproporphyrinogenIII  (cytosol)

19. Uroporphyrinogen-III carboxy-lyase, EC 4.1.1.37
   4 CO2 + CoproporphyrinogenIII => 4 H+ + UroporphyrinogenIII  (cytosol)

20. ATP:cobinamide Cobeta-adenosyltransferase, EC 2.5.1.17
   ATP + H+ + Cobinamide => Triphosphate + Adenosyl cobinamide  (cytosol)

21. S-Adenosyl-L-methionine:uroporphyrin-III C-methyltransferase, EC 1.3.1.76
   NAD + Precorrin 2 => NADH + 2 H+ + Sirohydrochlorin  (cytosol)

22. sirohydrochlorin cobalt-lyase, EC 4.99.1.3
   Co2+ + Sirohydrochlorin <=> 2 H+ + Cobalt-precorrin 2  (cytosol)
   Genes: 1598_._305_._peg_._617

23. S-Adenosyl-L-methionine:uroporphyrin-III C-methyltransferase, EC 4.99.1.4
   Sirohydrochlorin + Fe2+ => 2 H+ + Siroheme  (cytosol)